A KEGG organism pathway
Organism: Leptospira interrogans serovar Linhai (Prokaryotes > Bacteria > Spirochaetota > Leptospira)
Derived from the reference map by orthology, which does not show that the pathway is active here.

Reaction sequence 1:
(1) Pimeloyl-[acyl-carrier protein] => 8-Amino-7-oxononanoate. Pimeloyl-[acyl-carrier protein] + L-Alanine <=> 8-Amino-7-oxononanoate + Acyl-carrier protein + CO2 (R10124, EC 2.3.1.47). Catalysed by 8-amino-7-oxononanoate synthase: bioF (LIL_11905).
(2) New starting compound: Pimeloyl-CoA => 8-Amino-7-oxononanoate. Pimeloyl-CoA + L-Alanine <=> 8-Amino-7-oxononanoate + CoA + CO2 (R03210, EC 2.3.1.47). Catalysed by 8-amino-7-oxononanoate synthase: bioF.
(3) 8-Amino-7-oxononanoate => 7,8-Diaminononanoate. S-Adenosyl-L-methionine + 8-Amino-7-oxononanoate <=> S-Adenosyl-4-methylthio-2-oxobutanoate + 7,8-Diaminononanoate (R03231, EC 2.6.1.62). Catalysed by adenosylmethionine---8-amino-7-oxononanoate aminotransferase: bioA1 (LIL_11903).
(4) 7,8-Diaminononanoate => Dethiobiotin. ATP + 7,8-Diaminononanoate + CO2 <=> ADP + Orthophosphate + Dethiobiotin (R03182, EC 6.3.3.3). Catalysed by dethiobiotin synthetase: bioD (LIL_11904).
(5) Dethiobiotin => Biotin. Dethiobiotin + Sulfur donor + 2 S-Adenosyl-L-methionine + 2 e- + 2 H+ <=> Biotin + 2 L-Methionine + 2 5'-Deoxyadenosine (R01078, EC 2.8.1.6). Catalysed by biotin synthase: bioB (LIL_11902).

Further reactions:
- Malonyl-[acp] methyl ester => 3-Ketoglutaryl-[acp] methyl ester. Malonyl-[acp] methyl ester + Malonyl-[acyl-carrier protein] <=> 3-Ketoglutaryl-[acp] methyl ester + CO2 + Acyl-carrier protein (R10115, EC 2.3.1.179). Catalysed by 3-oxoacyl-[acyl-carrier-protein] synthase II: fabB (LIL_11302).
- 3-Ketoglutaryl-[acp] methyl ester => 3-Hydroxyglutaryl-[acp] methyl ester. 3-Ketoglutaryl-[acp] methyl ester + NADPH + H+ <=> 3-Hydroxyglutaryl-[acp] methyl ester + NADP+ (R10116, EC 1.1.1.100). Catalysed by 3-oxoacyl-[acyl-carrier protein] reductase: LIL_10712, LIL_11737, dltE4 (LIL_20108), LIL_10019, LIL_20074.
- Glutaryl-[acp] methyl ester => 3-Ketopimeloyl-[acp] methyl ester. Glutaryl-[acp] methyl ester + Malonyl-[acyl-carrier protein] <=> 3-Ketopimeloyl-[acp] methyl ester + CO2 + Acyl-carrier protein (R10119, EC 2.3.1.179). Catalysed by 3-oxoacyl-[acyl-carrier-protein] synthase II: fabB.
- 3-Ketopimeloyl-[acp] methyl ester => 3-Hydroxypimeloyl-[acp] methyl ester. 3-Ketopimeloyl-[acp] methyl ester + NADPH + H+ <=> 3-Hydroxypimeloyl-[acp] methyl ester + NADP+ (R10120, EC 1.1.1.100). Catalysed by 3-oxoacyl-[acyl-carrier protein] reductase: LIL_10712, LIL_11737, dltE4, LIL_10019, LIL_20074.
- 8-Amino-7-(carboxyamino)nonanoate => Dethiobiotin. 8-Amino-7-(carboxyamino)nonanoate + ATP <=> Dethiobiotin + ADP + Orthophosphate (R12934, EC 6.3.3.3). Catalysed by dethiobiotin synthetase: bioD.
- Biotin => Biotinyl-5'-AMP. ATP + Biotin <=> Diphosphate + Biotinyl-5'-AMP (R01074, EC 6.3.4.15). Catalysed by BirA family transcriptional regulator, biotin operon repressor / biotin---[acetyl-CoA-carboxylase] ligase: birA (LIL_12882).
- Biotinyl-5'-AMP => Holo-[carboxylase]. Biotinyl-5'-AMP + Apo-[carboxylase] <=> AMP + Holo-[carboxylase] (R05145, EC 6.3.4.15). Catalysed by BirA family transcriptional regulator, biotin operon repressor / biotin---[acetyl-CoA-carboxylase] ligase: birA.

The pathway described above: Biotin metabolism - Leptospira interrogans serovar Linhai
KEGG pathway lis00780
Class: Metabolism > Metabolism of cofactors and vitamins

Biotin (vitamin H or vitamin B7) is the essential cofactor of biotin-dependent carboxylases, such as pyruvate carboxylase and acetyl-CoA carboxylase. Mammals cannot synthesize biotin, while in bacteria, fungi, and plants it is synthesized from pimelate thioester through different pathways. In E. coli and many organisms, pimelate thioester is derived from malonyl-ACP. The pathway starts with the methylation to malonyl-ACP methyl ester, followed by the fatty acid chain elongation cycle to form pimeloyl-ACP methyl ester, which is then demethylated to form pimeloyl-ACP. Pimeloyl-ACP is converted to biotin through the final four steps in the biotin bicyclic ring assembly, which are conserved among biotin-producing organisms. In B. subtilis, biotin is derived from pimeloyl-ACP formed by oxidative cleavage of long-chain acyl-ACPs. Some bacteria synthesize biotin from pimeloyl-CoA derived from pimelate. Biotin is covalently attached to biotin-dependent carboxylase by biotin protein ligase, also known as holocarboxylase synthase in mammals, to form an active holocarboxylase. After degradation of the biotinylated carboxylase into biocytin, it is further degraded by biotinidase to release free biotin, which is recycled in holocarboxylase synthesis. Biotin is catabolized by beta-oxidation of the valeric acid side chain or oxidation of sulfur in the heterocyclic ring.

Modules complete in this genome:
- Biotin biosynthesis, pimeloyl-ACP/CoA => biotin (M00123)
